Alcanivorax-pacificus (paromita98/RECONSTRUCTION-OF-GENOME-SCALE-METABOLIC-MODEL): nitric oxide biosynthesis II (mammals)
Organism: Isoalcanivorax pacificus
6 reactions and 9 genes.

- 2 O2 + NADPH + 2 N-(omega)-Hydroxyarginine => 2 H2O + H+ + NADP + 2 Citrulline + 2 NO in the cytosol. N-(omega)-Hydroxyarginine,NADPH:oxygen oxidoreductase (EC 1.14.13.39), encoded by NZ_CP004387_1_1149329_1150690 or NZ_CP004387_1_1382690_1381332 or NZ_CP004387_1_1504795_1506165 or NZ_CP004387_1_2551926_2553326 or NZ_CP004387_1_3362263_3360890 or NZ_CP004387_1_3431113_3432486 or NZ_CP004387_1_3888898_3890262.
- ATP + Citrulline + L-Aspartate => PPi + 2 H+ + AMP + L-Argininosuccinate in the cytosol. L-Citrulline:L-aspartate ligase (AMP-forming) (EC 6.3.4.5), encoded by NZ_CP004387_1_2711419_2710253.
- L-Argininosuccinate <=> Fumarate + L-Arginine in the cytosol. 2-(Nomega-L-arginino)succinate arginine-lyase (fumarate-forming) (EC 4.3.2.1), encoded by NZ_CP004387_1_266505_265165.
- 3 O2 + NADPH + 2 L-Arginine => 2 H2O + H+ + NADP + 2 Citrulline + 2 NO in the cytosol. L-Arginine,NADPH:oxygen oxidoreductase (nitric-oxide-forming) (EC 1.14.13.39), encoded by NZ_CP004387_1_1149329_1150690 or NZ_CP004387_1_1382690_1381332 or NZ_CP004387_1_1504795_1506165 or NZ_CP004387_1_2551926_2553326 or NZ_CP004387_1_3362263_3360890 or NZ_CP004387_1_3431113_3432486 or NZ_CP004387_1_3888898_3890262.
- H+ + O2 + NADPH + L-Arginine => H2O + NADP + N-(omega)-Hydroxyarginine in the cytosol. L-Arginine,NADPH:oxygen oxidoreductase (N-(omega)-hydroxyarginine-forming) (EC 1.14.13.39), encoded by NZ_CP004387_1_1149329_1150690 or NZ_CP004387_1_1382690_1381332 or NZ_CP004387_1_1504795_1506165 or NZ_CP004387_1_2551926_2553326 or NZ_CP004387_1_3362263_3360890 or NZ_CP004387_1_3431113_3432486 or NZ_CP004387_1_3888898_3890262.
- H+ + 4 O2 + 3 NADPH + 2 L-Arginine => 4 H2O + 3 NADP + 2 Citrulline + 2 NO in the cytosol. L-Arginine,NADPH:oxygen oxidoreductase (nitric-oxide-forming) (EC 1.14.13.39), encoded by NZ_CP004387_1_1149329_1150690 or NZ_CP004387_1_1382690_1381332 or NZ_CP004387_1_1504795_1506165 or NZ_CP004387_1_2551926_2553326 or NZ_CP004387_1_3362263_3360890 or NZ_CP004387_1_3431113_3432486 or NZ_CP004387_1_3888898_3890262.

Genes: NZ_CP004387_1_1149329_1150690, NZ_CP004387_1_1382690_1381332, NZ_CP004387_1_1504795_1506165, NZ_CP004387_1_2551926_2553326, NZ_CP004387_1_3362263_3360890, NZ_CP004387_1_3431113_3432486, NZ_CP004387_1_3888898_3890262, NZ_CP004387_1_266505_265165, NZ_CP004387_1_2711419_2710253